A KEGG organism pathway
Organism: Mycoplasmoides gallisepticum R(high) (Prokaryotes > Bacteria > Mycoplasmatota > Mycoplasmoides)
The steps and any description are KEGG's general ones. This genome's genes are matched to them by orthology.

[Reactions]
D-Glucuronolactone <=> D-Glucarate. D-Glucuronolactone + NAD+ + 2 H2O <=> D-Glucarate + NADH + H+ (R02957, EC 1.2.1.3). Catalysed by aldehyde dehydrogenase (NAD+): MGAH_0590.
2,5-Dioxopentanoate <=> 2-Oxoglutarate. 2,5-Dioxopentanoate + NADP+ + H2O <=> 2-Oxoglutarate + NADPH + H+ (R00264, EC 1.2.1.3). Catalysed by aldehyde dehydrogenase (NAD+): MGAH_0590.

Name of this pathway: Ascorbate and aldarate metabolism - Mycoplasmoides gallisepticum R(high)
KEGG pathway mgh00053
Class: Metabolism > Carbohydrate metabolism
